Pantothenate and CoA biosynthesis - Streptococcus iniae SF1
KEGG pathway sik00770
Organism: Streptococcus iniae SF1 (Prokaryotes > Bacteria > Bacilli > Streptococcus)
Projected from a reference pathway through KEGG orthologs, so not all of it need apply to this organism.
Class: Metabolism > Metabolism of cofactors and vitamins

Coenzyme A biosynthesis, pantothenate => CoA (module M00120, complete in this genome):
1) Pantothenate => D-4'-Phosphopantothenate. ATP + Pantothenate <=> ADP + D-4'-Phosphopantothenate (R03018, EC 2.7.1.33). Catalysed by type I pantothenate kinase: K710_0986.
2) D-4'-Phosphopantothenate => (R)-4'-Phosphopantothenoyl-L-cysteine. CTP + D-4'-Phosphopantothenate + L-Cysteine <=> CMP + Diphosphate + (R)-4'-Phosphopantothenoyl-L-cysteine (R04231, EC 6.3.2.5). Catalysed by phosphopantothenate---cysteine ligase (CTP): K710_0999.
3) (R)-4'-Phosphopantothenoyl-L-cysteine => Pantetheine 4'-phosphate. (R)-4'-Phosphopantothenoyl-L-cysteine <=> Pantetheine 4'-phosphate + CO2 (R03269, EC 4.1.1.36). Catalysed by phosphopantothenoylcysteine decarboxylase: K710_0998.
4) Pantetheine 4'-phosphate <=> Dephospho-CoA. ATP + Pantetheine 4'-phosphate <=> Diphosphate + Dephospho-CoA (R03035, EC 2.7.7.3). Catalysed by pantetheine-phosphate adenylyltransferase: K710_0544.
5) Dephospho-CoA => CoA. ATP + Dephospho-CoA <=> ADP + CoA (R00130, EC 2.7.1.24). Catalysed by dephospho-CoA kinase: K710_1467.

Further reactions:
* 2-Dehydropantoate <=> (R)-Pantoate. (R)-Pantoate + NADP+ <=> 2-Dehydropantoate + NADPH + H+ (R02472, EC 1.1.1.169). Catalysed by 2-dehydropantoate 2-reductase: K710_1181.
* L-Valine <=> 3-Methyl-2-oxobutanoic acid. L-Valine + 2-Oxoglutarate <=> 3-Methyl-2-oxobutanoic acid + L-Glutamate (R01214, EC 2.6.1.42). Catalysed by branched-chain amino acid aminotransferase: K710_0864.
* CoA + Apo-[acyl-carrier protein] => Acyl-carrier protein + Adenosine 3',5'-bisphosphate. CoA + Apo-[acyl-carrier protein] <=> Adenosine 3',5'-bisphosphate + Acyl-carrier protein (R01625, EC 2.7.8.7). Catalysed by holo-[acyl-carrier protein] synthase: K710_1799.
* Pantetheine => Pantetheine 4'-phosphate. ATP + Pantetheine <=> ADP + Pantetheine 4'-phosphate (R02971, EC 2.7.1.33). Catalysed by type I pantothenate kinase: K710_0986.
* N-((R)-Pantothenoyl)-L-cysteine => (R)-4'-Phosphopantothenoyl-L-cysteine. ATP + N-((R)-Pantothenoyl)-L-cysteine <=> ADP + (R)-4'-Phosphopantothenoyl-L-cysteine (R04391, EC 2.7.1.33). Catalysed by type I pantothenate kinase: K710_0986.

Modules complete in this genome:
* Coenzyme A biosynthesis, pantothenate => CoA (M00120)
